400673.7 (emmamglass/PATHGENN): Arginine and proline metabolism
Organism: Legionella pneumophila str. Corby
31 reactions and 38 genes.
The model file names no subsystems; reactions are grouped by the subsystem or pathway that their identifiers have in BiGG, VMH, KEGG or MetaCyc, so a group may be only a fragment of its pathway.
The model names genes by KEGG entries, such as lpc:LPC_0006. These are probably homologs, not this organism's own genes.

1. ARGDC (rxn35371_c), EC 4.1.1.19
   L-Arginine + H+ <=> Agmatine + CO2  (cytosol)
   Genes: lpc:LPC_0006

2. AGMATINE-DEIMINASE-RXN (rxn30602_c), EC 3.5.3.12
   H2O + Agmatine => NH3 + N-Carbamoylputrescine  (cytosol)
   Genes: lpc:LPC_0005

3. N-Carbamoylputrescine amidohydrolase (rxn00853_c), EC 3.5.1.53
   N-Carbamoylputrescine + H2O + 2 H+ => CO2 + NH3 + Putrescine  (cytosol)
   Genes: lph:LPV_0009

4. Acetyl-Coa:Putrescine N-Acetyltransferase (rxn00855_c), EC 2.3.1.57
   Acetyl-CoA + Putrescine => N-Acetylputrescine + CoA + H+  (cytosol)
   Genes: kos:KORDIASMS9_03165

5. N-Succinyl-L-Glutamate 5-Semialdehyde:Nad+ Oxidoreductase (rxn32844_c), EC 1.2.1.-, 1.2.1.71
   N-Succinyl-L-glutamate 5-semialdehyde + H2O + NAD <=> N-Succinyl-L-glutamate + NADH + 2 H+  (cytosol)
   Genes: lpn:lpg1707

6. 2-N-acetyl-L-ornithine:2-oxoglutarate 5-aminotransferase (rxn30089_c), EC 2.6.1.11
   N-Acetylornithine + 2-Oxoglutarate <=> 2-Acetamido-5-oxopentanoate + L-Glutamate  (cytosol)
   Genes: lpn:lpg2968

7. Amino-Acid N-Acetyltransferase (rxn33610_c), EC 2.3.1.1
   Acetyl-CoA + L-Glutamate => N-Acetyl-L-glutamate + CoA + H+  (cytosol)
   Genes: mmet:MCMEM_0634 or plut:EI981_21390 or hcl:NCTC13205_00348 or mhz:Metho_0296 or bcl:ABC3042

8. ATP-L-glutamate 5-phosphotransferase (rxn38123_c), EC 2.7.2.11
   ATP + L-Glutamate <=> ADP + L-Glutamyl 5-phosphate  (cytosol)
   Genes: lpc:LPC_1036

9. Glutamate-5-Semialdehyde Dehydrogenase, Glyoxysome (rxn34567_c), EC 1.2.1.41
   L-Glutamyl 5-phosphate + NADPH + H+ => L-Glutamate5-semialdehyde + NADP + Phosphate  (cytosol)
   Genes: lpc:LPC_1035

10. L-Glutamate 5-semialdehyde:NAD+ oxidoreductase (rxn33820_c), EC 1.2.1.88, 1.5.1.12
   H2O + NAD + L-Glutamate5-semialdehyde <=> NADH + L-Glutamate + 2 H+  (cytosol)
   Genes: lpn:lpg1696

11. L-erythro-4-Hydroxyglutamate:2-oxoglutarate aminotransferase (rxn32253_c), EC 2.6.1.1, 2.6.1.23
   (2S,4R)-2-amino-4-hydroxypentanedioate + 2-Oxoglutarate <=> (2R)-2-hydroxy-4-oxopentanedioate + L-Glutamate  (cytosol)
   Genes: lpc:LPC_1936 or lpc:LPC_0093

12. AtPAO1 (rxn17248_c), EC 1.5.3.16, 1.5.3.17
   Spermine + H2O + O2 => Spermidine + 3-Aminopropanal + H2O2  (cytosol)
   Genes: cbd:CBUD_1418

13. Polyamine:Oxygen Oxidoreductase (3-Aminopropanal Or 3-Acetamidopropanal-Forming) (rxn22384_c), EC 1.5.3.17
   H2O + O2 + Spermidine => Putrescine + H2O2 + 3-Aminopropanal  (cytosol)
   Genes: cbd:CBUD_1418

14. Urea-1-carboxylate amidohydrolase (rxn00002_c), EC 3.5.1.54
   Allophanate + H2O + 3 H+ => 2 CO2 + 2 NH3  (cytosol)
   Genes: ndp:E2C04_14660

15. D-Aspartate:2-oxoglutarate aminotransferase (rxn03426_c), EC 2.6.1.21
   D-Aspartate + 4-Hydroxy-2-oxoglutarate <=> 4-Hydroxy-L-glutamate + Oxaloacetate  (cytosol)
   Genes: lpc:LPC_0929

16. L-erythro-4-Hydroxyglutamate:NAD+ oxidoreductase (rxn03424_c), EC 1.5.1.12, 1.5.99.8
   NADH + 2 H+ + 4-Hydroxy-L-glutamate <=> L-4-Hydroxyglutamatesemialdehyde + H2O + NAD  (cytosol)
   Genes: lpn:lpg1696

17. 4-Guanidinobutanamide amidohydrolase (rxn38142_c), EC 3.5.1.4
   4-Guanidinobutanamide + H2O => 4-Guanidinobutanoate + NH3  (cytosol)
   Genes: lpc:LPC_1824 or lagg:B0E33_10030 or vei:Veis_0353 or lpc:LPC_3137

18. HPROa (rxn30397_c), EC 1.5.1.2
   trans-4-Hydroxy-L-proline + NAD <=> 3-Hydroxy-L-1-pyrroline-5-carboxylate + NADH + 2 H+  (cytosol)
   Genes: aka:TKWG_11425 or fpla:A4U99_07255 or lpc:LPC_1499

19. L-hydroxyproline dehydrogenase (NADP) (rxn30398_c), EC 1.5.1.2
   NADP + trans-4-Hydroxy-L-proline <=> NADPH + 2 H+ + 3-Hydroxy-L-1-pyrroline-5-carboxylate  (cytosol)
   Genes: aka:TKWG_11425 or fpla:A4U99_07255 or lpc:LPC_1499

20. N4-Acetylaminobutanal:NAD+ oxidoreductase (rxn33696_c), EC 1.2.1.3
   N4-Acetylaminobutanal + H2O + NAD <=> 4-Acetamidobutanoate + NADH + 2 H+  (cytosol)
   Genes: bxe:Bxe_A0172 or lpf:lpl1304

21. 4-Aminobutyraldehyde:NAD+ oxidoreductase (rxn33132_c), EC 1.2.1.3
   4-Aminobutanal + H2O + NADP <=> NADPH + 2 H+ + GABA  (cytosol)
   Genes: bxe:Bxe_A0172 or lpf:lpl1304

22. 1-pyrroline dehydrogenase (rxn30209_c), EC 1.2.1.-, 1.2.1.19, 1.2.1.3
   H2O + NAD + 4-Aminobutanal <=> NADH + 2 H+ + GABA  (cytosol)
   Genes: bxe:Bxe_A0172 or lpf:lpl1304

23. ARGININE-DEIMINASE-RXN (rxn33448_c), EC 3.5.3.6
   H2O + L-Arginine => NH3 + Citrulline  (cytosol)
   Genes: amic:Ami3637_09000

24. N-acetyl-L-citrulline amidohydrolase (rxn28377_c), EC 3.5.1.16
   N-Acetyl-L-citrulline + H2O <=> Acetate + Citrulline  (cytosol)
   Genes: hje:HacjB3_18478 or lpc:LPC_0629

25. 2-N-acetyl-L-ornithine amidohydrolase (rxn30596_c), EC 3.5.1.14, 3.5.1.16
   H2O + N-Acetylornithine <=> Acetate + Ornithine  (cytosol)
   Genes: hje:HacjB3_18478 or lpc:LPC_0629

26. L-Ornithine Ammonia-Lyase (Cyclizing; L-Proline-Forming) (rxn00471_c), EC 4.3.1.12
   Ornithine => L-Proline + NH3  (cytosol)
   Genes: lpc:LPC_1659 or car:cauri_1343

27. 1-pyrroline-5-carboxylate reductase (rxn38909_c), EC 1.5.1.2
   NADP + L-Proline <=> 1-Pyrroline-5-carboxylate + NADPH + 2 H+  (cytosol)
   Genes: aka:TKWG_11425 or fpla:A4U99_07255 or lpc:LPC_1499

28. 1-pyrroline-5-carboxylate reductase (rxn38910_c), EC 1.5.1.2
   NAD + L-Proline <=> NADH + 2 H+ + 1-Pyrroline-5-carboxylate  (cytosol)
   Genes: aka:TKWG_11425 or fpla:A4U99_07255 or lpc:LPC_1499

29. Carbamoyl-phosphate:L-ornithine carbamoyltransferase (rxn28051_c), EC 2.1.3.3
   Ornithine + Carbamoylphosphate => Citrulline + Phosphate + H+  (cytosol)
   Genes: rgn:RGna_12855 or csci:HDCHBGLK_00892 or lpc:LPC_2850

30. Succinyl-Coa:L-Arginine N2-Succinyltransferase (rxn33032_c), EC 2.3.1.109
   L-Arginine + Succinyl-CoA => CoA + H+ + N2-Succinyl-L-arginine  (cytosol)
   Genes: lpn:lpg1706

31. N2-Succinyl-L-Arginine Iminohydrolase (Decarboxylating) (rxn33730_c), EC 2.6.1.69, 3.5.3.23
   N2-Succinyl-L-arginine + 2 H2O + 2 H+ => N2-Succinyl-L-ornithine + CO2 + 2 NH3  (cytosol)
   Genes: lpn:lpg1708